AGORA 1.03 Pseudobutyrivibrio ruminis AD2017: Tryptophan metabolism
Organism: Pseudobutyrivibrio ruminis AD2017
9 reactions and 7 genes.

- 2 Acetyl-CoA <-> Acetoacetyl-CoA + CoA in the cytosol. Acetyl Coenzyme A C-Acetyltransferase (EC 2.3.1.9), encoded by g.208698.CDS.1205 or g.208698.CDS.1205.
- chorismate + L-glutamine -> anthranilate + L-glutamate(1-) + H+ + pyruvate in the cytosol. anthranilate synthase (EC 4.1.3.27), encoded by g.208698.CDS.22 and g.208698.CDS.136.
- anthranilate + 5-Phospho-alpha-D-ribose 1-diphosphate -> Diphosphate + N-(5-Phospho-D-ribosyl)anthranilate in the cytosol. anthranilate phosphoribosyltransferase (EC 2.4.2.18), encoded by g.208698.CDS.686.
- N-(5-Phospho-D-ribosyl)anthranilate <-> 1-(2-Carboxyphenylamino)-1-deoxy-D-ribulose 5-phosphate in the cytosol. phosphoribosylanthranilate isomerase (EC 5.3.1.24), encoded by unknown gene.
- 1-(2-Carboxyphenylamino)-1-deoxy-D-ribulose 5-phosphate + H+ -> C-(3-Indolyl)-glycerol 3-phosphate + CO2 + H2O in the cytosol. indole-3-glycerol-phosphate synthase (EC 4.1.1.48), encoded by g.208698.CDS.801.
- C-(3-Indolyl)-glycerol 3-phosphate + L-serine -> Glyceraldehyde 3-phosphate + H2O + L-tryptophan in the cytosol. tryptophan synthase (indoleglycerol phosphate) (EC 4.2.1.20), encoded by g.208698.CDS.233 and g.208698.CDS.569.
- C-(3-Indolyl)-glycerol 3-phosphate -> Glyceraldehyde 3-phosphate + Indole in the cytosol. tryptophan synthase (indoleglycerol phosphate) (EC 4.1.2.8, 4.2.1.20), encoded by g.208698.CDS.233 and g.208698.CDS.569.
- Indole + L-serine -> H2O + L-tryptophan in the cytosol. tryptophan synthase (indole) (EC 4.2.1.122, 4.2.1.20), encoded by g.208698.CDS.233 and g.208698.CDS.569.
- chorismate + Ammonium -> anthranilate + H2O + H+ + pyruvate in the cytosol. anthranilate synthase 2 (EC 4.1.3.27), encoded by g.208698.CDS.136 and g.208698.CDS.22.

Genes: g.208698.CDS.1205, g.208698.CDS.686, g.208698.CDS.22, g.208698.CDS.136, g.208698.CDS.801, g.208698.CDS.233, g.208698.CDS.569